GCA_042849935.1 (dienerlab/2026_strain_course): pyruvate fermentation to (R)-acetoin II
Organism: an organism or community that the file does not name
7 reactions and 1 gene.

reaction | equation | compartment | EC | gene rule | PMID
rxn00003_c0: pyruvate:pyruvate acetaldehydetransferase (decarboxylating) | H+ + 2 Pyruvate → CO2 + ALCTT | cytosol | 2.2.1.6 | BAABZL010000001_1_1021 | -
rxn02185_c0: 2-Acetolactate pyruvate-lyase (carboxylating) | ALCTT + TPP ⇌ Pyruvate + 2-Hydroxyethyl-ThPP | cytosol | 2.2.1.6 | BAABZL010000001_1_1021 | -
rxn00011_c0: pyruvate:thiamin diphosphate acetaldehydetransferase (decarboxylating) | H+ + Pyruvate + TPP → CO2 + 2-Hydroxyethyl-ThPP | cytosol | 2.2.1.6 | BAABZL010000001_1_1021 | -
rxn03194_c0: (S)-2-Aceto-2-hydroxybutanoate pyruvate-lyase (carboxylating) | 2-Hydroxyethyl-ThPP + 2-Oxobutyrate ⇌ TPP + 2-Aceto-2-hydroxybutanoate | cytosol | 2.2.1.6 | BAABZL010000001_1_1021 | -
rxn15491_c0: (S)-2-Acetolactate pyruvate-lyase (carboxylating) | TPP + (2S)-2-hydroxy-2-methyl-3-oxobutanoate ⇌ Pyruvate + 2-Hydroxyethyl-ThPP | cytosol | 2.2.1.6 | BAABZL010000001_1_1021 | -
rxn08043_c0: pyruvate:2-oxobutanoate acetaldehydetransferase (decarboxylating) | H+ + Pyruvate + 2-Oxobutyrate → CO2 + 2-Aceto-2-hydroxybutanoate | cytosol | 2.2.1.6 | BAABZL010000001_1_1021 | -
rxn15021_c0: pyruvate:pyruvate acetaldehydetransferase (decarboxylating) | H+ + 2 Pyruvate → CO2 + (2S)-2-hydroxy-2-methyl-3-oxobutanoate | cytosol | 2.2.1.6 | BAABZL010000001_1_1021 | -